Pyruvate metabolism in an organism or community that the file does not name
Subsystem of C_saccharolyticum (cdanielmachado/carveme_paper), a genome-scale metabolic model of an organism or community that the file does not name. It holds 9 reactions and 13 genes.
The model file names no subsystems; reactions are grouped by the subsystem or pathway that their identifiers have in BiGG, VMH, KEGG or MetaCyc, so a group may be only a fragment of its pathway.

1. Acetate kinase (ACKr), EC 2.7.2.15
   Acetate + ATP ⇌ Acetyl phosphate + ADP  (cytosol)
   Genes: ADL04474_1

2. Phosphotransacetylase (PTAr), EC 2.3.1.8
   Acetyl-CoA + Phosphate ⇌ Acetyl phosphate + Coenzyme A  (cytosol)
   Genes: ADL04447_1

3. Aldose reductase (acetol) (ALR3)
   Acetol + H+ + Nicotinamide adenine dinucleotide phosphate - reduced → (S)-Propane-1,2-diol + Nicotinamide adenine dinucleotide phosphate  (cytosol)

4. D-lactate dehydrogenase (LDH_D), EC 1.1.1.28
   D-Lactate + Nicotinamide adenine dinucleotide ⇌ H+ + Nicotinamide adenine dinucleotide - reduced + Pyruvate  (cytosol)
   Genes: ADL04147_1

5. Pyruvate formate lyase (PFL), EC 2.3.1.54
   Coenzyme A + Pyruvate → Acetyl-CoA + Formate  (cytosol)
   Genes: ADL02955_1 or (ADL02952_1 and ADL02955_1) or (ADL06528_1 and ADL06529_1)

6. Acetaldehyde dehydrogenase (acetylating) (ACALD), EC 1.2.1.10
   Acetaldehyde + Coenzyme A + Nicotinamide adenine dinucleotide ⇌ Acetyl-CoA + H+ + Nicotinamide adenine dinucleotide - reduced  (cytosol)
   Genes: ADL06518_1 or ADL06783_1

7. Oxaloacetate decarboxylase (OAADC), EC 4.1.1.3
   H+ + Oxaloacetate → CO2 + Pyruvate  (cytosol)
   Genes: ADL03931_1 or (ADL03930_1 and ADL03931_1)

8. Alcohol dehydrogenase  reverse rxn  acetaldehyde   ethanol (ALCD2ir), EC 1.1.1.71
   Acetaldehyde + H+ + Nicotinamide adenine dinucleotide - reduced → Ethanol + Nicotinamide adenine dinucleotide  (cytosol)
   Genes: ADL04413_1

9. Alcohol dehydrogenase (ethanol) (ALCD2x), EC 1.1.1.71
   Ethanol + Nicotinamide adenine dinucleotide ⇌ Acetaldehyde + H+ + Nicotinamide adenine dinucleotide - reduced  (cytosol)
   Genes: ADL04413_1 or ADL06525_1 or ADL06783_1